598550.0 (lanl/friendlyNets): Reactions with no subsystem (part 1 of 2)
Organism: Pseudomonas sp. ICMP 17674
327 reactions and 273 genes.

- fa6 + ATP + CoA → AMP + fa6coa + PPi in the cytosol. FACOAL160(ISO) (EC 6.2.1.3), encoded by WP_271043747.1 or WP_271043797.1 or WP_057959309.1 or WP_200661182.1 or WP_271044030.1 or WP_057439947.1 or WP_271044137.1.
- Glycerol-3-phosphate + fa6coa → 1-isohexadecanoyl-sn-glycerol 3-phosphate + CoA in the cytosol. isohexadecanoyl-glycerol-3-phosphate O-acyltransferase (EC 2.3.1.15), encoded by WP_271043830.1.
- NAD + (S,S)-2,3-Butanediol ⇌ NADH + (S)-Acetoin + H+ in the cytosol. (S,S)-Butane-2,3-diol:NAD+ oxidoreductase, encoded by WP_198830960.1.
- Myristoyl-ACP + CoA ⇌ Myristoyl-CoA + ACP in the cytosol. [Acyl-carrier-protein] acetyltransferase, encoded by WP_271043604.1 or WP_057960870.1.
- H2O + Myristoyl-CoA → CoA + H+ + Myristic acid in the cytosol. myristoyl-CoA hydrolase (EC 3.1.2.2), encoded by WP_057441166.1.
- 2-Acyl-sn-glycero-3-phosphoethanolamine tetradecanoyl + H2O ⇌ Myristic acid + H+ + Glycerophosphoethanolamine in the cytosol. Lysophospholipase L2 (2-acylglycerophosphoethanolamine, n-C14:0) (EC 3.1.1.5), encoded by WP_057960484.1 or WP_169960092.1.
- 1-Acyl-sn-glycero-3-phosphoethanolamine hexadec-9-enoyl + H2O ⇌ Glycerophosphoethanolamine + hexadecenoate + H+ in the cytosol. Lysophospholipase L1 (2-acylglycerophosphoethanolamine, n-C16:1) (periplasm) (EC 3.1.1.5), encoded by WP_057960484.1 or WP_169960092.1.
- 2-Acyl-sn-glycero-3-phosphoethanolamine dodecanoyl + H2O ⇌ H+ + Glycerophosphoethanolamine + ddca in the cytosol. Lysophospholipase L2 (2-acylglycerophosphoethanolamine, n-C12:0) (EC 3.1.1.5), encoded by WP_057960484.1 or WP_169960092.1.
- L-2-Lysophosphatidylethanolamine + H2O ⇌ H+ + Glycerophosphoethanolamine + octadecenoate in the cytosol. Lysophospholipase L1 (2-acylglycerophosphoethanolamine, n-C18:1) (periplasm) (EC 3.1.1.5), encoded by WP_057960484.1 or WP_169960092.1.
- 2-Acyl-sn-glycero-3-phosphoethanolamine (n-C16:0) + H2O ⇌ Palmitate + H+ + Glycerophosphoethanolamine in the cytosol. Lysophospholipase L2 (2-acylglycerophosphoethanolamine, n-C16:0) (EC 3.1.1.5), encoded by WP_057960484.1 or WP_169960092.1.
- 1-hexadecanoyl-sn-glycerol 3-phosphate + H2O ⇌ 2 H+ + Glycerol-3-phosphate + Palmitate in the cytosol. Lysophospholipase L1 (2-acylglycerophosphotidate, n-C16:0) (periplasm) (EC 3.1.1.5), encoded by WP_057960484.1 or WP_169960092.1.
- Glycerol-3-phosphate + CDP-1,2-diisopentadecanoylglycerol ⇌ Diisopentadecanoylphosphatidylglycerophosphate + CMP in the cytosol. isopentadecanoyl-CDPdiacylglycerol:sn-glycerol-3-phosphate 3-phosphatidyltransferase (EC 2.7.8.5), encoded by WP_057959261.1.
- fa4coa + Glycerol-3-phosphate → 1-anteisopentadecanoyl-sn-glycerol 3-phosphate + CoA in the cytosol. anteisopentadecanoyl-glycerol-3-phosphate O-acyltransferase (EC 2.3.1.15), encoded by WP_271043830.1.
- fa11coa + Glycerol-3-phosphate → 1-isoheptadecanoyl-sn-glycerol 3-phosphate + CoA in the cytosol. isoheptadecanoyl-glycerol-3-phosphate O-acyltransferase (EC 2.3.1.15), encoded by WP_271043830.1.
- 2-dodecanoyl-sn-glycerol 3-phosphate + H2O ⇌ ddca + 2 H+ + Glycerol-3-phosphate in the cytosol. Lysophospholipase L2 (2-acylglycerophosphotidate, n-C12:0) (EC 3.1.1.5), encoded by WP_057960484.1 or WP_169960092.1.
- 1-dodecanoyl-sn-glycerol 3-phosphate + H2O ⇌ H+ + Glycerol-3-phosphate + ddca in the cytosol. Lysophospholipase L1 (2-acylglycerophosphotidate, n-C12:0) (periplasm) (EC 3.1.1.5), encoded by WP_057960484.1 or WP_169960092.1.
- 2-octadec-11-enoyl-sn-glycerol 3-phosphate + H2O ⇌ 2 H+ + Glycerol-3-phosphate + octadecenoate in the cytosol. Lysophospholipase L2 (2-acylglycerophosphotidate, n-C18:1) (EC 3.1.1.5), encoded by WP_057960484.1 or WP_169960092.1.
- 1-octadec-11-enoyl-sn-glycerol 3-phosphate + H2O ⇌ 2 H+ + Glycerol-3-phosphate + octadecenoate in the cytosol. Lysophospholipase L1 (2-acylglycerophosphotidate, n-C18:1) (periplasm) (EC 3.1.1.5), encoded by WP_057960484.1 or WP_169960092.1.
- Glycerol-3-phosphate + CDP-1,2-dianteisopentadecanoylglycerol ⇌ Dianteisopentadecanoylphosphatidylglycerophosphate + CMP in the cytosol. anteisopentadecanoyl-CDPdiacylglycerol:sn-glycerol-3-phosphate 3-phosphatidyltransferase (EC 2.7.8.5), encoded by WP_057959261.1.
- Octadecanoyl-ACP + H+ + Glycerol-3-phosphate → 1-octadecanoyl-sn-glycerol 3-phosphate + ACP in the cytosol. glycerol-3-phosphate acyltransferase (C18:0) (EC 2.3.1.15), encoded by WP_271043830.1.
- Octodecanoyl-ACP + CoA + H+ ⇌ strcoa + ACP in the cytosol. stearyl-ACP:[acyl-carrier-protein] transferase (EC 2.3.1.3), encoded by WP_271043604.1 or WP_057960870.1.
- ATP + ACP + hexadecenoate → Hexadecenoyl-ACP + PPi + AMP + 2 H+ in the cytosol. acyl-[acyl-carrier-protein] synthetase  (n-C16:1) (EC 6.2.1.20), encoded by WP_032862153.1 or WP_057439601.1 or WP_032862152.1 or WP_057438899.1.
- 2 H+ + Glycerol-3-phosphate + Hexadecenoyl-ACP → 1-hexadec-9-enoyl-sn-glycerol 3-phosphate + ACP in the cytosol. glycerol-3-phosphate acyltransferase (C16:1) (EC 2.3.1.15), encoded by WP_271043830.1.
- ATP + Palmitate + ACP → Palmitoyl-ACP + PPi + AMP + 2 H+ in the cytosol. palmitate-[acyl-carrier-protein] ligase (EC 6.2.1.20), encoded by WP_057438899.1.
- 2 H+ + Glycerol-3-phosphate + Palmitoyl-ACP → ACP + 1-hexadecanoyl-sn-glycerol 3-phosphate in the cytosol. glycerol-3-phosphate acyltransferase (C16:0) (EC 2.3.1.15), encoded by WP_271043830.1 or WP_032862153.1 or WP_057439601.1 or WP_032862152.1.
- octanoate + ATP + ACP → Octanoyl-ACP + PPi + AMP + H+ in the cytosol. acyl-[acyl-carrier-protein] synthetase  (n-C8:0) (EC 6.2.1.20, 6.2.1.47), encoded by WP_057438899.1.
- ATP + ddca + ACP → PPi + AMP + H+ + Dodecanoyl-ACP in the cytosol. laurate-[acyl-carrier-protein] ligase (EC 6.2.1.20), encoded by WP_057438899.1 or WP_032862153.1 or WP_057439601.1 or WP_032862152.1.
- Glycerol-3-phosphate + Dodecanoyl-ACP → ACP + 1-dodecanoyl-sn-glycerol 3-phosphate in the cytosol. glycerol-3-phosphate acyltransferase (C12:0) (EC 2.3.1.15), encoded by WP_271043830.1 or WP_032862153.1 or WP_057439601.1 or WP_032862152.1.
- ATP + ACP + tetradecenoate → PPi + AMP + 2 H+ + Tetradecenoyl-ACP in the cytosol. acyl-[acyl-carrier-protein] synthetase  (n-C14:1) (EC 6.2.1.20), encoded by WP_032862153.1 or WP_057439601.1 or WP_032862152.1.
- Tetradecenoyl-ACP + 2 H+ + Glycerol-3-phosphate → ACP + 1-tetradec-7-enoyl-sn-glycerol 3-phosphate in the cytosol. glycerol-3-phosphate acyltransferase (C14:1) (EC 2.3.1.15), encoded by WP_271043830.1 or WP_032862153.1 or WP_057439601.1 or WP_032862152.1.
- 0.0250106 core oligosaccharide lipid A + 0.0311453 Stearoylcardiolipin (B. subtilis) + 0.00280616 Cl- + 0.00280616 Calomide + 0.00280616 Tetrahydrofolate + 0.00280616 Ubiquinone-8 + 0.00280616 Heme + 0.00280616 Fe2+ + 0.0250106 Peptidoglycan polymer (n subunits) + 0.00280616 Menaquinone 8 + 0.00280616 Riboflavin + 0.00280616 NAD + 0.00280616 Siroheme + 40.1102 ATP + 0.219088 L-Glutamate + 0.0908319 UTP + 0.00280616 FMN + 0.00280616 Spermidine + 0.00280616 CoA + 0.0311453 phosphatidylethanolamine dioctadecanoyl + 0.0311453 Phosphatidylglycerol dioctadecanoyl + 0.00280616 Sulfate + 0.427934 L-Alanine + DNA replication + 0.00280616 Mn2+ + 0.00280616 Zn2+ + 0.211073 L-Threonine + 0.00280616 10-Formyltetrahydrofolate + 0.00280616 Pyridoxal phosphate + 0.00280616 BIOT + 0.00280616 ACP + 0.246697 L-Arginine + 0.00280616 S-Adenosyl-L-methionine + 0.0157642 TTP + Protein biosynthesis + 0.135407 GTP + 0.375389 L-Leucine + 0.00280616 GSH + 0.00280616 Co2+ + 0.00280616 Cu2+ + 0.200831 L-Aspartate + 0.184355 L-Proline + 0.0841036 CTP + 0.00280616 2-Demethylmenaquinone 8 + 0.241799 L-Isoleucine + 0.219088 L-Glutamine + 0.00280616 NADP + 0.00280616 5-Methyltetrahydrofolate + 0.00280616 Ca2+ + 0.50987 Glycine + 0.154519 L-Phenylalanine + RNA transcription + 0.00280616 Putrescine + 0.0162769 dCTP + 0.200831 L-Asparagine + 0.127801 L-Methionine + 0.00280616 UDP-N-acetylglucosamine + 0.0157642 dATP + 0.352233 L-Valine + 0.0250106 Bactoprenyl diphosphate + 0.120677 L-Tyrosine + 0.0472019 L-Tryptophan + 0.0162769 dGTP + 0.00280616 fe3 + 0.0761465 L-Cysteine + 0.00280616 TPP + 0.0792636 L-Histidine + 35.5403 H2O + 0.00280616 FAD + 0.179456 L-Serine + 0.00280616 K+ + 0.285438 L-Lysine + 0.00280616 Mg → Biomass + 0.00280616 apo-ACP + 40 ADP + 40 H+ + 0.4846 PPi + 39.9972 Phosphate + 0.00280616 Dimethylbenzimidazole + 0.0250106 Peptidoglycan polymer (n-1 subunits) + 0.00280616 Cobinamide in the cytosol. biomass, no gene assigned.
- Peptidoglycan polymer (n-1 subunits) + Undecaprenyl-diphospho-N-acetylmuramoyl--N-acetylglucosamine-L-ala-D-glu-meso-2-6-diaminopimeloyl-D-ala-D-ala ⇌ Bactoprenyl diphosphate + Peptidoglycan polymer (n subunits) in the cytosol. Peptidoglycan subunit synthesis, encoded by WP_057444144.1 or WP_198799422.1.
- 1-tetradec-7-enoyl-sn-glycerol 3-phosphate + H2O → 2 H+ + Glycerol-3-phosphate + tetradecenoate in the cytosol. Lysophospholipase L1 (2-acylglycerophosphotidate, n-C14:1) (periplasm) (EC 3.1.1.5), encoded by WP_057960484.1 or WP_169960092.1.
- CDP-1,2-dihexadecanoylglycerol + Glycerol-3-phosphate ⇌ Phosphatidylglycerophosphate dihexadecanoyl + CMP in the cytosol. Phosphatidylglycerol synthase (n-C16:0) (EC 2.7.8.5), encoded by WP_057959261.1.
- CDP-1,2-dioctadec-11-enoylglycerol + Glycerol-3-phosphate ⇌ Phosphatidylglycerophosphate dioctadec-11-enoyl + CMP in the cytosol. Phosphatidylglycerol synthase (n-C18:1) (EC 2.7.8.5), encoded by WP_057959261.1.
- 2-octadecanoyl-sn-glycerol 3-phosphate + H2O ⇌ 2 H+ + Glycerol-3-phosphate + ocdca in the cytosol. Lysophospholipase L2 (2-acylglycerophosphotidate, n-C18:0) (EC 3.1.1.5), encoded by WP_057960484.1 or WP_169960092.1.
- fa3coa + Glycerol-3-phosphate → 1-isopentadecanoyl-sn-glycerol 3-phosphate + CoA in the cytosol. isopentadecanoyl-glycerol-3-phosphate O-acyltransferase (EC 2.3.1.15), encoded by WP_271043830.1.
- H2O + 1-octadecanoyl-sn-glycerol 3-phosphate ⇌ H+ + Glycerol-3-phosphate + ocdca in the cytosol. Lysophospholipase L1 (2-acylglycerophosphotidate, n-C18:0) (periplasm) (EC 3.1.1.5), encoded by WP_057960484.1 or WP_169960092.1.
- Glycerol-3-phosphate + CDP-1,2-diisohexadecanoylglycerol ⇌ Diisohexadecanoylphosphatidylglycerophosphate + CMP in the cytosol. isohexadecanoyl-CDPdiacylglycerol:sn-glycerol-3-phosphate 3-phosphatidyltransferase (EC 2.7.8.5), encoded by WP_057959261.1.
- 2-hexadec-9-enoyl-sn-glycerol 3-phosphate + H2O ⇌ 2 H+ + Glycerol-3-phosphate + hexadecenoate in the cytosol. Lysophospholipase L2 (2-acylglycerophosphotidate, n-C16:1) (EC 3.1.1.5), encoded by WP_057960484.1 or WP_169960092.1.
- Glycerol-3-phosphate + Menaquinone 8 → Glycerone-phosphate + Menaquinol 8 in the cytosol. glycerol-3-phosphate dehydrogenase (menaquinone-8) (EC 1.1.99.5), encoded by WP_170059322.1 or WP_057438364.1.
- H2O + Glycerone-phosphate → Phosphate + Glycerone in the cytosol. Glycerone phosphate phosphohydrolase (alkaline optimum) (EC 3.1.3.1, 3.1.3.2), encoded by WP_271044006.1.
- Fumarate + Menaquinol 8 ⇌ Succinate + Menaquinone 8 in the cytosol. fumarate reductase (EC 1.3.99.1), encoded by WP_029292670.1 and WP_003172804.1.
- Fumarate + 2-Demethylmenaquinol 8 ⇌ Succinate + 2-Demethylmenaquinone 8 in the cytosol. fumarate reductase (EC 1.3.99.1), encoded by WP_029292670.1 and WP_003172804.1.
- 2-Demethylmenaquinone 8 + NADH + H+ → 2-Demethylmenaquinol 8 + NAD in the cytosol. quinone reductase (EC 1.6.5.2, 1.6.5.3), encoded by WP_057441073.1.
- S-Adenosyl-L-methionine + 2-Demethylmenaquinone 8 → S-Adenosyl-homocysteine + H+ + Menaquinone 8 in the cytosol. S-adenosylmethione:2-demethylmenaquinone methyltransferase, no gene assigned.
- trans-Aconitate + S-Adenosyl-L-methionine ⇌ (E)-3-(Methoxycarbonyl)pent-2-enedioate + S-Adenosyl-homocysteine in the cytosol. S-adenosyl-L-methionine:(E)-prop-1-ene-1,2,3-tricarboxylate 2'-O-methyltransferase (EC 2.1.1.144), encoded by WP_271043171.1.
- Menaquinone 8 + NADH + H+ → Menaquinol 8 + NAD in the cytosol. NADH dehydrogenase (menaquinone-8 & 0 protons) (EC 1.6.5.3), encoded by WP_057441073.1.
- S-Dihydroorotate + Menaquinone 8 → Orotate + Menaquinol 8 in the cytosol. dihydroorotic acid (menaquinone-8) (EC 1.3.3.1), encoded by WP_057960337.1.
- L-Malate + Menaquinone 8 → Oxaloacetate + Menaquinol 8 in the cytosol. Malate dehydrogenase (menaquinone 8 as acceptor) (EC 1.1.99.16), encoded by WP_271043772.1 or WP_057958467.1.
- L-Lactate + Menaquinone 8 → Pyruvate + Menaquinol 8 in the cytosol. L-Lactate dehydrogenase (menaquinone) (EC 1.1.2.3), encoded by WP_120734006.1.
- UTP + Pyruvate → UDP + Phosphoenolpyruvate + H+ in the cytosol. UTP:pyruvate 2-O-phosphotransferase (EC 2.7.1.40), encoded by WP_029295454.1 or WP_057958973.1 or WP_271043287.1.
- Pyruvate + CTP → Phosphoenolpyruvate + H+ + CDP in the cytosol. CTP:pyruvate 2-O-phosphotransferase (EC 2.7.1.40), encoded by WP_029295454.1 or WP_057958973.1 or WP_271043287.1.
- Glycerol-3-phosphate + CDP-1,2-dioctadecanoylglycerol ⇌ Phosphatidylglycerophosphate dioctadecanoyl + CMP in the cytosol. Phosphatidylglycerol synthase (n-C18:0) (EC 2.7.8.5), encoded by WP_057959261.1.
- H2O + Phosphatidylglycerophosphate dioctadecanoyl → Phosphate + H+ + Phosphatidylglycerol dioctadecanoyl in the cytosol. phosphatidylglycerol phosphate phosphatase (n-C18:0) (EC 3.1.3.27), no gene assigned.
- 2 Phosphatidylglycerol dioctadecanoyl → Glycerol + Stearoylcardiolipin (B. subtilis) in the cytosol. stearoyl-cardiolipin synthase, no gene assigned.
- 2-hexadecanoyl-sn-glycerol 3-phosphate + H2O ⇌ 2 H+ + Glycerol-3-phosphate + Palmitate in the cytosol. Lysophospholipase L2 (2-acylglycerophosphotidate, n-C16:0) (EC 3.1.1.5), encoded by WP_057960484.1 or WP_169960092.1.
- Glycerol-3-phosphate + Myristoyl-ACP → ACP + 1-tetradecanoyl-sn-glycerol 3-phosphate in the cytosol. glycerol-3-phosphate acyltransferase (C14:0) (EC 2.3.1.15), encoded by WP_271043830.1.
- 1-tetradecanoyl-sn-glycerol 3-phosphate + H+ + Myristoyl-ACP → 1,2-ditetradecanoyl-sn-glycerol 3-phosphate + ACP in the cytosol. 1-tetradecanoyl-sn-glycerol 3-phosphate O-acyltransferase (n-C14:0) (EC 2.3.1.51), encoded by WP_057440592.1 or WP_271043609.1 or WP_170045321.1 or WP_057957875.1.
- CTP + 1,2-ditetradecanoyl-sn-glycerol 3-phosphate → PPi + H+ + CDP-1,2-ditetradecanoylglycerol in the cytosol. CDP-diacylglycerol synthetase (n-C14:0) (EC 2.7.7.41), encoded by WP_057439903.1 or WP_271043584.1.
- CDP-1,2-ditetradecanoylglycerol + L-Serine → phosphatidylserine ditetradecanoyl + CMP + 2 H+ in the cytosol. Phosphatidylserine syntase (n-C14:0) (EC 2.7.8.8), encoded by WP_029298897.1 or WP_057440111.1.
- 2 H+ + phosphatidylserine ditetradecanoyl → phosphatidylethanolamine ditetradecanoyl + CO2 in the cytosol. Phosphatidylserine decarboxylase (n-C14:0) (EC 4.1.1.65), encoded by WP_198830445.1.
- Glycerol-3-phosphate + CDP-1,2-ditetradecanoylglycerol ⇌ Phosphatidylglycerophosphate ditetradecanoyl + CMP in the cytosol. Phosphatidylglycerol synthase (n-C14:0) (EC 2.7.8.5), encoded by WP_057959261.1.
- H2O + 1-tetradecanoyl-sn-glycerol 3-phosphate ⇌ H+ + Glycerol-3-phosphate + Myristic acid in the cytosol. Lysophospholipase L1 (2-acylglycerophosphotidate, n-C14:0) (periplasm) (EC 3.1.1.5), encoded by WP_057960484.1 or WP_169960092.1.
- fa1coa + Glycerol-3-phosphate → 1-isotetradecanoyl-sn-glycerol 3-phosphate + CoA in the cytosol. isotetradecanoyl-glycerol-3-phosphate O-acyltransferase (EC 2.3.1.15), encoded by WP_271043830.1.
- Glycerol-3-phosphate + Myristoyl-CoA → CoA + 1-tetradecanoyl-sn-glycerol 3-phosphate in the cytosol. myristoyl-glycerol-3-phosphate O-acyltransferase (EC 2.3.1.15), encoded by WP_271043830.1.
- 2 H+ + Glycerol-3-phosphate + Octadecenoyl-ACP → ACP + 1-octadec-11-enoyl-sn-glycerol 3-phosphate in the cytosol. glycerol-3-phosphate acyltransferase (C18:1) (EC 2.3.1.15), encoded by WP_271043830.1.
- Octadecenoyl-ACP + H+ + 1-octadec-11-enoyl-sn-glycerol 3-phosphate → ACP + 1,2-dioctadec-11-enoyl-sn-glycerol 3-phosphate in the cytosol. 1-octadec-7-enoyl-sn-glycerol 3-phosphate O-acyltransferase (n-C18:1) (EC 2.3.1.51), encoded by WP_057440592.1 or WP_271043609.1 or WP_170045321.1 or WP_057957875.1.
- 1,2-Diacyl-sn-glycerol dioctadec-11-enoyl + ATP ⇌ 1,2-dioctadec-11-enoyl-sn-glycerol 3-phosphate + ADP in the cytosol. diacylglycerol kinase (n-C18:1) (EC 2.7.1.107), encoded by WP_169959843.1.
- CTP + 1,2-dioctadec-11-enoyl-sn-glycerol 3-phosphate → PPi + H+ + CDP-1,2-dioctadec-11-enoylglycerol in the cytosol. CDP-diacylglycerol synthetase (n-C18:1) (EC 2.7.7.41), encoded by WP_057439903.1 or WP_271043584.1.
- L-Serine + CDP-1,2-dioctadec-11-enoylglycerol → phosphatidylserine dioctadec-11-enoyl + CMP + 2 H+ in the cytosol. Phosphatidylserine syntase (n-C18:1) (EC 2.7.8.8), encoded by WP_029298897.1 or WP_057440111.1.
- 2 H+ + phosphatidylserine dioctadec-11-enoyl → CO2 + phosphatidylethanolamine dioctadec-11-enoyl in the cytosol. Phosphatidylserine decarboxylase (n-C18:1) (EC 4.1.1.65), encoded by WP_198830445.1.
- Glycerol-3-phosphate + CDP-1,2-ditetradec-7-enoylglycerol ⇌ Phosphatidylglycerophosphate ditetradec-7-enoyl + CMP in the cytosol. Phosphatidylglycerol synthase (n-C14:1) (EC 2.7.8.5), encoded by WP_057959261.1.
- 2-tetradecanoyl-sn-glycerol 3-phosphate + H2O ⇌ 2 H+ + Glycerol-3-phosphate + Myristic acid in the cytosol. Lysophospholipase L2 (2-acylglycerophosphotidate, n-C14:0) (EC 3.1.1.5), encoded by WP_057960484.1 or WP_169960092.1.
- Glycerophosphoserine + H2O ⇌ L-Serine + H+ + Glycerol-3-phosphate in the cytosol. Glycerophosphodiester phosphodiesterase (Glycerophosphoserine) (EC 3.1.4.46), encoded by WP_057438531.1.
- CDP-1,2-diisohexadecanoylglycerol + L-Serine → Diisohexadecanoylphosphatidylserine + CMP + 2 H+ in the cytosol. isohexadecanoyl-CDPdiacylglycerol-serine O-phosphatidyltransferase (EC 2.7.8.8), encoded by WP_029298897.1 or WP_057440111.1.
- 2 H+ + Diisohexadecanoylphosphatidylserine → Diisohexadecanoylphosphatidylethanolamine + CO2 in the cytosol. isohexadecanoyl-phosphatidylserine decarboxylase (EC 4.1.1.65), encoded by WP_198830445.1.
- CDP-1,2-diisotetradecanoylglycerol + L-Serine → Diisotetradecanoylphosphatidylserine + CMP + 2 H+ in the cytosol. isotetradecanoyl-CDPdiacylglycerol-serine O-phosphatidyltransferase (EC 2.7.8.8), encoded by WP_029298897.1 or WP_057440111.1.
- 2 H+ + Diisotetradecanoylphosphatidylserine → Diisotetradecanoylphosphatidylethanolamine + CO2 in the cytosol. isotetradecanoyl-phosphatidylserine decarboxylase (EC 4.1.1.65), encoded by WP_198830445.1.
- CDP-1,2-dihexadec-9-enoylglycerol + L-Serine → phosphatidylserine dihexadec-9-enoyl + CMP + 2 H+ in the cytosol. Phosphatidylserine syntase (n-C16:1) (EC 2.7.8.8), encoded by WP_029298897.1 or WP_057440111.1.
- 2 H+ + phosphatidylserine dihexadec-9-enoyl → phosphatidylethanolamine dihexadec-9enoyl + CO2 in the cytosol. Phosphatidylserine decarboxylase (n-C16:1) (EC 4.1.1.65), encoded by WP_198830445.1.
- CDP-1,2-dianteisopentadecanoylglycerol + L-Serine → Dianteisopentadecanoylphosphatidylserine + CMP + 2 H+ in the cytosol. anteisopentadecanoyl-CDPdiacylglycerol-serine O-phosphatidyltransferase (EC 2.7.8.8), encoded by WP_029298897.1 or WP_057440111.1.
- 2 H+ + Dianteisopentadecanoylphosphatidylserine → Dianteisopentadecanoylphosphatidylethanolamine + CO2 in the cytosol. anteisopentadecanoyl-phosphatidylserine decarboxylase (EC 4.1.1.65), encoded by WP_198830445.1.
- CDP-1,2-dianteisoheptadecanoylglycerol + L-Serine → Dianteisoheptadecanoylphosphatidylserine + CMP + 2 H+ in the cytosol. anteisoheptadecanoyl-CDPdiacylglycerol-serine O-phosphatidyltransferase (EC 2.7.8.8), encoded by WP_029298897.1 or WP_057440111.1.
- 2 H+ + Dianteisoheptadecanoylphosphatidylserine → Dianteisoheptadecanoylphosphatidylethanolamine + CO2 in the cytosol. anteisoheptadecanoyl-phosphatidylserine decarboxylase (EC 4.1.1.65), encoded by WP_198830445.1.
- L-Serine + CDP-1,2-dioctadecanoylglycerol → CMP + 2 H+ + phosphatidylserine dioctadecanoyl in the cytosol. Phosphatidylserine syntase (n-C18:0) (EC 2.7.8.8), encoded by WP_029298897.1 or WP_057440111.1.
- phosphatidylserine dioctadecanoyl + 2 H+ → CO2 + phosphatidylethanolamine dioctadecanoyl in the cytosol. Phosphatidylserine decarboxylase (n-C18:0) (EC 4.1.1.65), encoded by WP_198830445.1.
- L-Serine + CDP-1,2-didodecanoylglycerol → CMP + 2 H+ + phosphatidylserine didodecanoyl in the cytosol. Phosphatidylserine syntase (n-C12:0) (EC 2.7.8.8), encoded by WP_029298897.1 or WP_057440111.1.
- phosphatidylserine didodecanoyl + 2 H+ → phosphatidylethanolamine didodecanoyl + CO2 in the cytosol. Phosphatidylserine decarboxylase (n-C12:0) (EC 4.1.1.65), encoded by WP_198830445.1.
- L-Serine + CDP-1,2-diisopentadecanoylglycerol → CMP + 2 H+ + Diisopentadecanoylphosphatidylserine in the cytosol. isopentadecanoyl-CDPdiacylglycerol-serine O-phosphatidyltransferase (EC 2.7.8.8), encoded by WP_029298897.1 or WP_057440111.1.
- Diisopentadecanoylphosphatidylserine + 2 H+ → Diisopentadecanoylphosphatidylethanolamine + CO2 in the cytosol. isopentadecanoyl-phosphatidylserine decarboxylase (EC 4.1.1.65), encoded by WP_198830445.1.
- CDP-1,2-diisoheptadecanoylglycerol + L-Serine → Diisoheptadecanoylphosphatidylserine + CMP + 2 H+ in the cytosol. isoheptadecanoyl-CDPdiacylglycerol-serine O-phosphatidyltransferase (EC 2.7.8.8), encoded by WP_029298897.1 or WP_057440111.1.
- 2 H+ + Diisoheptadecanoylphosphatidylserine → Diisoheptadecanoylphosphatidylethanolamine + CO2 in the cytosol. isoheptadecanoyl-phosphatidylserine decarboxylase (EC 4.1.1.65), encoded by WP_198830445.1.
- L-Serine + CDP-1,2-ditetradec-7-enoylglycerol → CMP + 2 H+ + phosphatidylserine ditetradec-7-enoyl in the cytosol. Phosphatidylserine syntase (n-C14:1) (EC 2.7.8.8), encoded by WP_029298897.1 or WP_057440111.1.
- phosphatidylserine ditetradec-7-enoyl + 2 H+ → CO2 + phosphatidylethanolamine ditetradec-7-enoyl in the cytosol. Phosphatidylserine decarboxylase (n-C14:1) (EC 4.1.1.65), encoded by WP_198830445.1.
- L-Serine + CDP-1,2-dihexadecanoylglycerol → CMP + 2 H+ + phosphatidylserine dihexadecanoyl in the cytosol. Phosphatidylserine syntase (n-C16:0) (EC 2.7.8.8), encoded by WP_029298897.1 or WP_057440111.1.
- phosphatidylserine dihexadecanoyl + 2 H+ → CO2 + phosphatidylethanolamine dihexadecanoyl in the cytosol. Phosphatidylserine decarboxylase (n-C16:0) (EC 4.1.1.65), encoded by WP_198830445.1.
- applipoprotein + phosphatidylethanolamine dihexadecanoyl ⇌ Lipoprotein + H+ + 2-Acyl-sn-glycero-3-phosphoethanolamine (n-C16:0) in the cytosol. apolipoprotein N-acyltransferase (phosphatidylethanolamine, periplasm), encoded by WP_057960692.1.
- Phosphatidylglycerol dihexadecanoyl + applipoprotein ⇌ 2-Acyl-sn-glycero-3-phosphoglycerol hexadecanoyl + H+ + Lipoprotein in the cytosol. apolipoprotein N-acyltransferase (phosphatidylglycerol, periplasm), encoded by WP_057960692.1.
- ATP + Palmitate + 2-Acyl-sn-glycero-3-phosphoglycerol hexadecanoyl → PPi + AMP + H+ + Phosphatidylglycerol dihexadecanoyl in the cytosol. 2-acyl-glycerophospho-glycerol acyltransferase (n-C16:0) (EC 2.3.1.40), encoded by WP_057438899.1.
- H2O + 2-Acyl-sn-glycero-3-phosphoglycerol hexadecanoyl ⇌ H+ + Palmitate + Glycerophosphoglycerol in the cytosol. Lysophospholipase L2 (2-acylglycerophosphoglycerol, n-C16:0) (EC 3.1.1.5), encoded by WP_057960484.1 or WP_169960092.1.
- ATP + Palmitate + 2-Acyl-sn-glycero-3-phosphoethanolamine (n-C16:0) → PPi + AMP + H+ + phosphatidylethanolamine dihexadecanoyl in the cytosol. 2-acyl-glycerophospho-ethanolamine acyltransferase (n-C16:0) (EC 2.3.1.40), encoded by WP_057438899.1.
- 1-Acyl-sn-glycero-3-phosphoglycerol hexadecanoyl + H2O ⇌ H+ + Palmitate + Glycerophosphoglycerol in the cytosol. Lysophospholipase L1 (2-acylglycerophosphoglycerol, n-C16:0) (periplasm) (EC 3.1.1.5), encoded by WP_057960484.1 or WP_169960092.1.
- 1-Acyl-sn-glycero-3-phosphoethanolamine hexadecanoyl + H2O ⇌ H+ + Palmitate + Glycerophosphoethanolamine in the cytosol. Lysophospholipase L1 (2-acylglycerophosphoethanolamine, n-C16:0) (periplasm) (EC 3.1.1.5), encoded by WP_057960484.1 or WP_169960092.1.
- 2-Acyl-sn-glycero-3-phosphoethanolamine octadec-11-enoyl + H2O ⇌ H+ + Glycerophosphoethanolamine + octadecenoate in the cytosol. Lysophospholipase L2 (2-acylglycerophosphoethanolamine, n-C18:1) (EC 3.1.1.5), encoded by WP_057960484.1 or WP_169960092.1.
- H2O + 2-Acyl-sn-glycero-3-phosphoethanolamine (n-C18:0) ⇌ H+ + Glycerophosphoethanolamine + ocdca in the cytosol. Lysophospholipase L2 (2-acylglycerophosphoethanolamine, n-C18:0) (EC 3.1.1.5), encoded by WP_057960484.1 or WP_169960092.1.
- 1-Acyl-sn-glycero-3-phosphoethanolamine tetradecanoyl + H2O ⇌ H+ + Glycerophosphoethanolamine + Myristic acid in the cytosol. Lysophospholipase L1 (2-acylglycerophosphoethanolamine, n-C14:0) (periplasm) (EC 3.1.1.5), encoded by WP_057960484.1 or WP_169960092.1.
- 1-Acyl-sn-glycero-3-phosphoethanolamine dodecanoyl + H2O ⇌ H+ + Glycerophosphoethanolamine + ddca in the cytosol. Lysophospholipase L1 (2-acylglycerophosphoethanolamine, n-C12:0) (periplasm) (EC 3.1.1.5), encoded by WP_057960484.1 or WP_169960092.1.
- 1-Acyl-sn-glycero-3-phosphoethanolamine tetradec-7-enoyl + H2O ⇌ H+ + Glycerophosphoethanolamine + tetradecenoate in the cytosol. Lysophospholipase L1 (2-acylglycerophosphoethanolamine, n-C14:1) (periplasm) (EC 3.1.1.5), encoded by WP_057960484.1 or WP_169960092.1.
- 2-Acyl-sn-glycero-3-phosphoethanolamine hexadec-9-enoyl + H2O ⇌ H+ + Glycerophosphoethanolamine + hexadecenoate in the cytosol. Lysophospholipase L2 (2-acylglycerophosphoethanolamine, n-C16:1) (EC 3.1.1.5), encoded by WP_057960484.1 or WP_169960092.1.
- 1-Acyl-sn-glycero-3-phosphoglycerol hexadec-9-enoyl + H2O ⇌ H+ + Glycerophosphoglycerol + hexadecenoate in the cytosol. Lysophospholipase L1 (2-acylglycerophosphoglycerol, n-C16:1) (periplasm) (EC 3.1.1.5), encoded by WP_057960484.1 or WP_169960092.1.
- Glycerophosphoglycerol + H2O → Glycerol + H+ + Glycerol-3-phosphate in the cytosol. Glycerophosphodiester phosphodiesterase (Glycerophosphoglycerol) (EC 3.1.4.46), encoded by WP_057438531.1.
- Glycerol-3-phosphate + fa12coa → 1-anteisoheptadecanoyl-sn-glycerol 3-phosphate + CoA in the cytosol. anteisoheptadecanoyl-glycerol-3-phosphate O-acyltransferase (EC 2.3.1.15), encoded by WP_271043830.1.
- H+ + Glycerol-3-phosphate + Palmitoyl-CoA → CoA + 1-hexadecanoyl-sn-glycerol 3-phosphate in the cytosol. glycerol-3-phosphate: acyl-coa acyltransferase (16:0) (EC 2.3.1.15), encoded by WP_271043830.1.
- Glycerol-3-phosphate + CDP-1,2-dianteisoheptadecanoylglycerol ⇌ Dianteisoheptadecanoylphosphatidylglycerophosphate + CMP in the cytosol. anteisoheptadecanoyl-CDPdiacylglycerol:sn-glycerol-3-phosphate 3-phosphatidyltransferase (EC 2.7.8.5), encoded by WP_057959261.1.
- Glycerol-3-phosphate + CDP-1,2-diisoheptadecanoylglycerol ⇌ Diisoheptadecanoylphosphatidylglycerophosphate + CMP in the cytosol. isoheptadecanoyl-CDPdiacylglycerol:sn-glycerol-3-phosphate 3-phosphatidyltransferase (EC 2.7.8.5), encoded by WP_057959261.1.
- H2O + 1-hexadec-9-enoyl-sn-glycerol 3-phosphate ⇌ 2 H+ + Glycerol-3-phosphate + hexadecenoate in the cytosol. Lysophospholipase L1 (2-acylglycerophosphotidate, n-C16:1) (periplasm) (EC 3.1.1.5), encoded by WP_057960484.1 or WP_169960092.1.
- Glycerol-3-phosphate + CDP-1,2-diisotetradecanoylglycerol ⇌ Diisotetradecanoylphosphatidylglycerophosphate + CMP in the cytosol. isotetradecanoyl-CDPdiacylglycerol:sn-glycerol-3-phosphate 3-phosphatidyltransferase (EC 2.7.8.5), encoded by WP_057959261.1.
- Glycerol-3-phosphate + CDP-1,2-didodecanoylglycerol ⇌ Phosphatidylglycerophosphate didodecanoyl + CMP in the cytosol. Phosphatidylglycerol synthase (n-C12:0) (EC 2.7.8.5), encoded by WP_057959261.1.
- Glycerol-3-phosphate + CDP-1,2-dihexadec-9-enoylglycerol ⇌ Phosphatidylglycerophosphate dihexadec-9-enoyl + CMP in the cytosol. Phosphatidylglycerol synthase (n-C16:1) (EC 2.7.8.5), encoded by WP_057959261.1.
- 2-Acyl-sn-glycero-3-phosphoglycerol hexadec-9-enoyl + ATP + hexadecenoate → Phosphatidylglycerol dihexadec-9-enoyl + PPi + AMP + H+ in the cytosol. 2-acyl-glycerophospho-glycerol acyltransferase (n-C16:1) (EC 2.3.1.40), encoded by WP_057438899.1.
- ATP + CoA + hexadecenoate → Hexadecenoyl-CoA + PPi + AMP in the cytosol. fatty-acid--CoA ligase (hexadecenoate), peroxisomal, encoded by WP_271043747.1 or WP_271043797.1 or WP_057959309.1 or WP_200661182.1 or WP_271044030.1 or WP_057439947.1 or WP_271044137.1.
- H2O + 2-Acyl-sn-glycero-3-phosphoglycerol hexadec-9-enoyl ⇌ H+ + Glycerophosphoglycerol + hexadecenoate in the cytosol. Lysophospholipase L2 (2-acylglycerophosphoglycerol, n-C16:1) (EC 3.1.1.5), encoded by WP_057960484.1 or WP_169960092.1.
- 2-Acyl-sn-glycero-3-phosphoglycerol dodecanoyl + H2O ⇌ H+ + ddca + Glycerophosphoglycerol in the cytosol. Lysophospholipase L2 (2-acylglycerophosphoglycerol, n-C12:0) (EC 3.1.1.5), encoded by WP_057960484.1 or WP_169960092.1.
- 1-Acyl-sn-glycero-3-phosphoglycerol dodecanoyl + H2O ⇌ H+ + ddca + Glycerophosphoglycerol in the cytosol. Lysophospholipase L1 (2-acylglycerophosphoglycerol, n-C12:0) (periplasm) (EC 3.1.1.5), encoded by WP_057960484.1 or WP_169960092.1.
- 1-Acyl-sn-glycero-3-phosphoglycerol octadecanoyl + H2O ⇌ H+ + ocdca + Glycerophosphoglycerol in the cytosol. Lysophospholipase L1 (2-acylglycerophosphoglycerol, n-C18:0) (periplasm) (EC 3.1.1.5), encoded by WP_057960484.1 or WP_169960092.1.
- ocdca + 2-Acyl-sn-glycero-3-phosphoethanolamine (n-C18:0) + ATP → phosphatidylethanolamine dioctadecanoyl + PPi + AMP + H+ in the cytosol. 2-acyl-glycerophospho-ethanolamine acyltransferase (n-C18:0) (EC 2.3.1.40), encoded by WP_057438899.1.
- 2-Acyl-sn-glycero-3-phosphoglycerol octadecanoyl + ATP + ocdca → Phosphatidylglycerol dioctadecanoyl + PPi + AMP + H+ in the cytosol. 2-acyl-glycerophospho-glycerol acyltransferase (n-C18:0) (EC 2.3.1.40), encoded by WP_057438899.1.
- H2O + 2-Acyl-sn-glycero-3-phosphoglycerol octadecanoyl ⇌ H+ + ocdca + Glycerophosphoglycerol in the cytosol. Lysophospholipase L2 (2-acylglycerophosphoglycerol, n-C18:0) (EC 3.1.1.5), encoded by WP_057960484.1 or WP_169960092.1.
- 1-Acyl-sn-glycero-3-phosphoglycerol tetradec-7-enoyl + H2O ⇌ H+ + Glycerophosphoglycerol + tetradecenoate in the cytosol. Lysophospholipase L1 (2-acylglycerophosphoglycerol, n-C14:1) (periplasm) (EC 3.1.1.5), encoded by WP_057960484.1 or WP_169960092.1.
- 2-Acyl-sn-glycero-3-phosphoglycerol tetradecanoyl + H2O ⇌ H+ + Glycerophosphoglycerol + Myristic acid in the cytosol. Lysophospholipase L2 (2-acylglycerophosphoglycerol, n-C14:0) (EC 3.1.1.5), encoded by WP_057960484.1 or WP_169960092.1.
- H2O + 2-Acyl-sn-glycero-3-phosphoglycerol octadec-11-enoyl ⇌ H+ + Glycerophosphoglycerol + octadecenoate in the cytosol. Lysophospholipase L2 (2-acylglycerophosphoglycerol, n-C18:1) (EC 3.1.1.5), encoded by WP_057960484.1 or WP_169960092.1.
- 1-Acyl-sn-glycero-3-phosphoglycerol tetradecanoyl + H2O ⇌ H+ + Glycerophosphoglycerol + Myristic acid in the cytosol. Lysophospholipase L1 (2-acylglycerophosphoglycerol, n-C14:0) (periplasm) (EC 3.1.1.5), encoded by WP_057960484.1 or WP_169960092.1.
- 1-Acyl-sn-glycero-3-phosphoglycerol octadec-11-enoyl + H2O ⇌ H+ + Glycerophosphoglycerol + octadecenoate in the cytosol. Lysophospholipase L1 (2-acylglycerophosphoglycerol, n-C18:1) (periplasm) (EC 3.1.1.5), encoded by WP_057960484.1 or WP_169960092.1.
- octadecenoate + 2-Acyl-sn-glycero-3-phosphoglycerol octadec-11-enoyl + ATP → Phosphatidylglycerol dioctadec-11-enoyl + PPi + AMP + H+ in the cytosol. 2-acyl-glycerophospho-glycerol acyltransferase (n-C18:1) (EC 2.3.1.40), encoded by WP_057438899.1.
- ATP + octadecenoate + 2-Acyl-sn-glycero-3-phosphoethanolamine octadec-11-enoyl → phosphatidylethanolamine dioctadec-11-enoyl + PPi + AMP + H+ in the cytosol. 2-acyl-glycerophospho-ethanolamine acyltransferase (n-C18:1) (EC 2.3.1.40), encoded by WP_057438899.1.
- ATP + CoA + octadecenoate → Octadecenoyl-CoA + PPi + AMP in the cytosol. fatty-acid--CoA ligase (octadecenoate), encoded by WP_271043747.1 or WP_271043797.1 or WP_057959309.1 or WP_200661182.1 or WP_271044030.1 or WP_057439947.1 or WP_271044137.1.
- tetradecenoate + 2-Acyl-sn-glycero-3-phosphoethanolamine tetradec-7-enoyl + ATP → phosphatidylethanolamine ditetradec-7-enoyl + PPi + AMP + H+ in the cytosol. 2-acyl-glycerophospho-ethanolamine acyltransferase (n-C14:1) (EC 2.3.1.40), encoded by WP_057438899.1.
- → DNA replication in the cytosol. DNA replication, encoded by WP_115129134.1 or WP_162947798.1 or WP_271044214.1 or (WP_057438521.1 and WP_120734385.1 and WP_017849542.1 and WP_115127532.1 and WP_120733994.1 and WP_057957871.1 and WP_057437227.1 and WP_057960696.1 and WP_057439222.1 and WP_169851199.1 and WP_057439291.1 and WP_170044403.1 and WP_271043605.1 and WP_057960323.1) or WP_057438270.1.
- gly-asp-L + H2O ⇌ L-Aspartate + Glycine in the cytosol. aminopeptidase (EC 3.4.13.18), encoded by WP_271043189.1 or WP_032858167.1 or WP_198792138.1 or WP_170044092.1.
- Gly-Phe + H2O ⇌ L-Phenylalanine + Glycine in the cytosol. Gly-Phe aminopeptidase (EC 3.4.11.2), encoded by WP_271043189.1 or WP_032858167.1 or WP_198792138.1 or WP_170044092.1.
- L-alanylglycine + H2O ⇌ Glycine + L-Alanine in the cytosol. aminopeptidase (EC 3.4.13.18), encoded by WP_271043189.1 or WP_032858167.1 or WP_198792138.1 or WP_170044092.1.
- Gly-Tyr + H2O ⇌ L-Tyrosine + Glycine in the cytosol. Gly-Try aminopeptidase (EC 3.4.11.2), encoded by WP_271043189.1 or WP_032858167.1 or WP_198792138.1 or WP_170044092.1.
- Gly-Gln + H2O ⇌ Glycine + L-Glutamine in the cytosol. aminopeptidase (EC 3.4.13.18), encoded by WP_271043189.1 or WP_032858167.1 or WP_198792138.1 or WP_170044092.1.
- Gly-Cys + H2O ⇌ Glycine + L-Cysteine in the cytosol. Gly-Cys aminopeptidase (EC 3.4.11.2), encoded by WP_271043189.1 or WP_032858167.1 or WP_198792138.1 or WP_170044092.1.
- gly-glu-L + H2O ⇌ L-Glutamate + Glycine in the cytosol. methionyl aminopeptidase, encoded by WP_271043189.1 or WP_032858167.1 or WP_198792138.1 or WP_170044092.1.
- 10-Formyltetrahydrofolate + ATP + L-Glutamate → 10-Formyl-THF-L-glutamate + ADP + Phosphate + H+ in the cytosol. 10-Formyltetrahydrofolate:L-glutamate ligase (ADP-forming) (EC 6.3.2.12, 6.3.2.17), encoded by WP_115128632.1 and WP_115128632.1.
- ala-L-glu-L + H2O ⇌ L-Glutamate + L-Alanine in the cytosol. methionyl aminopeptidase, encoded by WP_271043189.1 or WP_032858167.1 or WP_198792138.1 or WP_170044092.1.
- L-Glutamate + H+ + L-3-Cyanoalanine → gamma-Glutamyl-3-aminopropiononitrile + H2O + CO2 in the cytosol. gamma-glutamyltranspeptidase family protein (EC 2.3.2.2), encoded by WP_120731604.1 or WP_057959811.1.
- ala-L-Thr-L + H2O ⇌ L-Threonine + L-Alanine in the cytosol. methionyl aminopeptidase, encoded by WP_271043189.1 or WP_032858167.1 or WP_198792138.1 or WP_170044092.1.
- Ala-Gln + H2O ⇌ L-Alanine + L-Glutamine in the cytosol. aminopeptidase (EC 3.4.13.18), encoded by WP_271043189.1 or WP_032858167.1 or WP_198792138.1 or WP_170044092.1.
- ala-L-asp-L + H2O ⇌ L-Alanine + L-Aspartate in the cytosol. aminopeptidase (EC 3.4.13.18), encoded by WP_271043189.1 or WP_032858167.1 or WP_198792138.1 or WP_170044092.1.
- Ala-His + H2O ⇌ L-Alanine + L-Histidine in the cytosol. aminopeptidase (EC 3.4.13.18), encoded by WP_271043189.1 or WP_032858167.1 or WP_198792138.1 or WP_170044092.1.
- met-L-ala-L + H2O + H+ ⇌ L-Alanine + L-Methionine in the cytosol. methionyl aminopeptidase, encoded by WP_271043189.1 or WP_032858167.1 or WP_198792138.1 or WP_170044092.1.
- H2O + L-Methionine + trdox ⇌ L-Methionine (R)-S-oxide + trdrd in the cytosol. L-methionine:thioredoxin-disulfide S-oxidoreductase [L-methionine (R)-S-oxide-forming] (EC 1.8.4.14), encoded by WP_057958944.1.
- H2S2O3 + O-Acetyl-L-serine + trdrd → Sulfite + Acetate + H+ + L-Cysteine + trdox in the cytosol. O3-acetyl-L-serine:thiosulfate 2-amino-2-carboxyethyltransferase (reducing, L-cysteine-forming) (EC 2.5.1.47, 2.5.1.49), encoded by WP_057958819.1 or WP_057439531.1.
- 3-phosphoadenylylsulfate + glutaredoxin (reduced) ⇌ Adenosine 3-5-bisphosphate + H+ + Sulfite + glutaredoxin (oxidized) in the cytosol. phosphoadenylyl-sulfate reductase (glutaredoxin) (EC 1.8.4.8), encoded by WP_115127178.1.
- Adenosine 3-5-bisphosphate + H2O → Phosphate + AMP in the cytosol. Adenosine 3',5'-bisphosphate 3'-phosphohydrolase (EC 3.1.3.7), encoded by WP_057958007.1.
- glutaredoxin (reduced) + UDP ⇌ glutaredoxin (oxidized) + H2O + dUDP in the cytosol. ribonucleoside-diphosphate reductase (UDP) (glutaredoxin), encoded by WP_115127178.1.